# Pyruvate metabolism - Elizabethkingia anophelis JM-87
KEGG pathway een00620
Organism: Elizabethkingia anophelis JM-87 (Prokaryotes > Bacteria > Bacteroidota > Elizabethkingia)
Genes are placed on KEGG's reference pathway by orthology. The organism may not use every step.
Class: Metabolism > Carbohydrate metabolism

## Pyruvate oxidation, pyruvate => acetyl-CoA (module M00307, complete in this genome)
Step 1: Pyruvate + Thiamin diphosphate => 2-(alpha-Hydroxyethyl)thiamine diphosphate. Pyruvate + Thiamin diphosphate <=> 2-(alpha-Hydroxyethyl)thiamine diphosphate + CO2 (R00014, EC 1.2.4.1). Catalysed by pyruvate dehydrogenase E1 component subunit alpha: BBD30_16855; pyruvate dehydrogenase E1 component subunit beta: BBD30_04435.
Step 2: 2-(alpha-Hydroxyethyl)thiamine diphosphate + Enzyme N6-(lipoyl)lysine <=> [Dihydrolipoyllysine-residue acetyltransferase] S-acetyldihydrolipoyllysine + Thiamin diphosphate (R03270, EC 1.2.4.1). Catalysed by pyruvate dehydrogenase E1 component subunit alpha: BBD30_16855; pyruvate dehydrogenase E1 component subunit beta: BBD30_04435.
Step 3: [Dihydrolipoyllysine-residue acetyltransferase] S-acetyldihydrolipoyllysine <=> Acetyl-CoA + Enzyme N6-(dihydrolipoyl)lysine. Acetyl-CoA + Enzyme N6-(dihydrolipoyl)lysine <=> CoA + [Dihydrolipoyllysine-residue acetyltransferase] S-acetyldihydrolipoyllysine (R02569, EC 2.3.1.12). Catalysed by pyruvate dehydrogenase E2 component (dihydrolipoyllysine-residue acetyltransferase): BBD30_16850.
  Alternative to steps 1-3: Pyruvate => Acetyl-CoA. Pyruvate + CoA + NAD+ <=> Acetyl-CoA + CO2 + NADH + H+ (R00209, EC 1.2.1.104). Catalysed by pyruvate dehydrogenase E1 component subunit alpha: BBD30_16855; pyruvate dehydrogenase E1 component subunit beta: BBD30_04435; dihydrolipoyl dehydrogenase: BBD30_02785, BBD30_14110, BBD30_14770; pyruvate dehydrogenase E2 component (dihydrolipoyllysine-residue acetyltransferase): BBD30_16850.
Step 4: Enzyme N6-(dihydrolipoyl)lysine <=> Enzyme N6-(lipoyl)lysine. Enzyme N6-(dihydrolipoyl)lysine + NAD+ <=> Enzyme N6-(lipoyl)lysine + NADH + H+ (R07618, EC 1.8.1.4). Catalysed by dihydrolipoyl dehydrogenase: BBD30_02785, BBD30_14110, BBD30_14770.

## CAM (Crassulacean acid metabolism), dark (module M00168, complete in this genome)
Step 1: Phosphoenolpyruvate + CO2 => Oxaloacetate. Orthophosphate + Oxaloacetate <=> H2O + Phosphoenolpyruvate + CO2 (R00345, EC 4.1.1.31). Catalysed by phosphoenolpyruvate carboxylase: BBD30_16880.
Step 2: Oxaloacetate <=> (S)-Malate. (S)-Malate + NAD+ <=> Oxaloacetate + NADH + H+ (R00342, EC 1.1.1.37). Catalysed by malate dehydrogenase: BBD30_03425.

## Further reactions
  (S)-Malate <=> Pyruvate + CO2. (S)-Malate + NADP+ <=> Pyruvate + CO2 + NADPH + H+ (R00216, EC 1.1.1.40). Catalysed by malate dehydrogenase (oxaloacetate-decarboxylating)(NADP+): BBD30_09495.
  Phosphoenolpyruvate => Pyruvate. ATP + Pyruvate <=> ADP + Phosphoenolpyruvate (R00200, EC 2.7.1.40). Catalysed by pyruvate kinase: BBD30_05005.
  Acetate <=> Acetyl adenylate. ATP + Acetate <=> Diphosphate + Acetyl adenylate (R00316, EC 6.2.1.1). Catalysed by acetyl-CoA synthetase: BBD30_16550.
  Acetyl adenylate <=> Acetyl-CoA. Acetyl adenylate + CoA <=> AMP + Acetyl-CoA (R00236, EC 6.2.1.1). Catalysed by acetyl-CoA synthetase: BBD30_16550.
  Acetyl-CoA => Acetoacetyl-CoA. 2 Acetyl-CoA <=> CoA + Acetoacetyl-CoA (R00238, EC 2.3.1.9). Catalysed by acetyl-CoA C-acetyltransferase: BBD30_02780, BBD30_02790, BBD30_15535.
  Acetyl-CoA => (S)-Malate. (S)-Malate + CoA <=> Acetyl-CoA + H2O + Glyoxylate (R00472, EC 2.3.3.9). Catalysed by malate synthase: BBD30_03720.
  Pyruvate => Acetate. Pyruvate + Ubiquinone + H2O <=> Acetate + Ubiquinol + CO2 (R03145, EC 1.2.5.1). Catalysed by pyruvate dehydrogenase (quinone): BBD30_14175.
  Acetyl-CoA => Malonyl-CoA. ATP + Acetyl-CoA + HCO3- <=> ADP + Orthophosphate + Malonyl-CoA (R00742, EC 6.4.1.2). Catalysed by acetyl-CoA carboxylase, biotin carboxylase subunit: BBD30_05340; acetyl-CoA carboxylase carboxyl transferase subunit alpha: BBD30_05390; acetyl-CoA carboxylase carboxyl transferase subunit beta: BBD30_07175; acetyl-CoA carboxylase biotin carboxyl carrier protein: BBD30_05335.
  Acetyl-CoA => alpha-Isopropylmalate. alpha-Isopropylmalate + CoA <=> Acetyl-CoA + 3-Methyl-2-oxobutanoic acid + H2O (R01213, EC 2.3.3.13). Catalysed by 2-isopropylmalate synthase: BBD30_13945.
  Oxaloacetate <=> Phosphoenolpyruvate. ATP + Oxaloacetate <=> ADP + Phosphoenolpyruvate + CO2 (R00341, EC 4.1.1.49). Catalysed by phosphoenolpyruvate carboxykinase (ATP): BBD30_08100.
  Phosphoenolpyruvate => Pyruvate. Nucleoside triphosphate + Pyruvate <=> NDP + Phosphoenolpyruvate (R02320, EC 2.7.1.40). Catalysed by pyruvate kinase: BBD30_05005.
  (S)-Malate <=> Fumarate. (S)-Malate <=> Fumarate + H2O (R01082, EC 4.2.1.2). Catalysed by fumarate hydratase, class I: BBD30_07425; fumarate hydratase, class II: BBD30_07420.
  (S)-Malate <=> Oxaloacetate. (S)-Malate + FAD <=> Oxaloacetate + FADH2 (R01257, EC 1.1.5.4). Catalysed by malate dehydrogenase (quinone): BBD30_00590.
  Ethanol <=> Acetaldehyde. Ethanol + NADP+ <=> Acetaldehyde + NADPH + H+ (R00746, EC 1.1.1.2). Catalysed by alcohol dehydrogenase (NADP+): BBD30_18070.
  Acetaldehyde <=> Acetate. Acetaldehyde + NADP+ + H2O <=> Acetate + NADPH + H+ (R00711, EC 1.2.1.-). Catalysed by aldehyde dehydrogenase: BBD30_10955.
  Ethanol <=> Acetaldehyde. Ethanol + NAD+ <=> Acetaldehyde + NADH + H+ (R00754, EC 1.1.1.1). Catalysed by alcohol dehydrogenase, propanol-preferring: BBD30_10960.
  (R)-S-Lactoylglutathione => (R)-Lactate. (R)-S-Lactoylglutathione + H2O <=> Glutathione + (R)-Lactate (R01736, EC 3.1.2.6). Catalysed by hydroxyacylglutathione hydrolase: BBD30_04670, BBD30_10200.
  (R)-S-Lactoylglutathione <=> Methylglyoxal. (R)-S-Lactoylglutathione <=> Glutathione + Methylglyoxal (R02530, EC 4.4.1.5). Catalysed by lactoylglutathione lyase: BBD30_15285, BBD30_17555.

## Other genes on the map
  BBD30_02555: MBL fold metallo-hydrolase
  BBD30_06160: MBL fold metallo-hydrolase

## Modules complete in this genome
  CAM (Crassulacean acid metabolism), dark (M00168)
  Pyruvate oxidation, pyruvate => acetyl-CoA (M00307)
